Generic genome-scale metabolic model of Homo sapiens (WalhoutLab/eFPA): Pentose and glucuronate interconversions
Organism: Homo sapiens
16 reactions and 14 genes.

- D-xylose + H+ + NADPH ⇌ NADP+ + xylitol in the cytosol. HMR_4592 (EC 1.1.1.21), encoded by AKR1B1 or AKR1B10.
- NAD+ + xylitol → H+ + L-xylulose + NADH in the cytosol. HMR_4591 (EC 1.1.1.15), encoded by PECR or MECR. PMID 13373783.
- H+ + L-xylulose + NADPH → NADP+ + xylitol in the cytosol. HMR_4590 (EC 1.1.1.10), encoded by DCXR. PMID 28341, 4397414, 6821187.
- NAD+ + xylitol → D-xylulose + H+ + NADH in the cytosol. HMR_4593 (EC 1.1.1.9), encoded by SORD.
- ADP + D-xylulose-5-phosphate + H+ ⇌ ATP + D-xylulose in the cytosol. HMR_4595 (EC 2.7.1.17), encoded by XYLB.
- H+ + L-xylulose + NADH ⇌ L-arabitol + NAD+ in the cytosol. HMR_8342, no gene assigned.
- 3-dehydro-L-gulonate + H+ ⇌ CO2 + L-xylulose in the cytosol. HMR_8353, no gene assigned.
- D-xylose + NADP+ → D-xylonolactone + H+ + NADPH in the cytosol. HMR_4594 (EC 1.1.1.179), encoded by DHDH.
- H+ + L-arabinose + NADPH → L-arabitol + NADP+ in the cytosol. HMR_8341 (EC 1.1.1.21, 1.1.1.2), encoded by AKR7A2 or AKR1B1 or AKR1A1.
- glucuronate + H+ + NADPH ⇌ L-gulonate + NADP+ in the endoplasmic reticulum. HMR_8344, encoded by AKR1A1.
- 3-dehydro-L-gulonate + H+ + NADH ⇌ L-gulonate + NAD+ in the cytosol. HMR_8352, encoded by CRYL1.
- glucuronate + H+ + NADPH ⇌ L-gulonate + NADP+ in the cytosol. HMR_6537 (EC 1.1.1.2), encoded by AKR1A1. PMID 1748675.
- ATP + D-ribulose → ADP + H+ + ribulose-5-phosphate in the cytosol. HMR_8726, encoded by RBKS.
- H2O + UDP-glucuronate → D-glucuronate 1-phosphate + 2 H+ + UMP in the cytosol. HMR_8727 (EC 2.4.1.117), encoded by ALG5.
- D-glucuronate 1-phosphate + H2O → glucuronate + Pi in the cytosol. HMR_8728, no gene assigned.
- H2O + UDP-glucuronate → glucuronate + H+ + UDP in the cytosol. HMR_8729 (EC 4.1.1.35), encoded by UXS1.